Fatty acid synthesis in Haemophilus influenzae NT127
Subsystem of AGORA2 Haemophilus influenzae NT127, a genome-scale metabolic model of Haemophilus influenzae NT127, version 2.01. It holds 109 reactions and 6 genes.
Reactions are grouped by the subsystem they have in other AGORA2 strains.

1. 2-methylpropionyl-ACPmalonyl-[acyl-carrier-protein] C-acyltransferase (decarboxylating) (3OAS2M3), EC 2.3.1.41
   2-methylpropionyl-ACP,isobutyryl-ACP + H+ + Malonyl-[acyl-carrier protein] → 4-methyl-3-oxo-pentanoyl-ACP + acyl carrier protein + CO2  (cytoplasm)
   Genes: HIAG_RS05030 and unknown gene
   MetaNetX MNXR47568

2. 4-methyl-3-oxo-pentanoyl-ACPNADP+ oxidoreductase (3OAR4M5), EC 1.1.1.100
   4-methyl-3-oxo-pentanoyl-ACP + H+ + NADPH ⇌ 4-methyl-3-hydroxy-pentanoyl-ACP + NADP+  (cytoplasm)
   Genes: HIAG_RS05040
   MetaNetX MNXR27684

3. 3-methylbutanoyl-ACPmalonyl-[acyl-carrier-protein] C-acyltransferase (decarboxylating) (3OAS3M4), EC 2.3.1.41
   3-methylbutanoyl-ACP,isovaleryl-ACP + H+ + Malonyl-[acyl-carrier protein] → 5-methyl-3-oxo-hexanoyl-ACP + acyl carrier protein + CO2  (cytoplasm)
   Genes: unknown gene and HIAG_RS05030
   MetaNetX MNXR47561

4. 5-methyl-3-oxo-hexanoyl-ACPNADP+ oxidoreductase (3OAR5M6), EC 1.1.1.100
   5-methyl-3-oxo-hexanoyl-ACP + H+ + NADPH ⇌ 5-methyl-3-hydroxy-hexanoyl-ACP + NADP+  (cytoplasm)
   Genes: HIAG_RS05040
   MetaNetX MNXR27659

5. 5-methyl-3-hydroxy-hexanoyl-ACP hydro-lyase (3HAD5M6), EC 4.2.1.59
   5-methyl-3-hydroxy-hexanoyl-ACP → 5-methyl-trans-hex-2-enoyl-ACP + H2O  (cytoplasm)
   MetaNetX MNXR27660

6. 5-methyl-trans-hex-2-enoyl-ACPNAD+ oxidoreductase (A-specific) (EAR5M6x), EC 1.3.1.9
   5-methyl-trans-hex-2-enoyl-ACP + H+ + NADH → 5-methyl-hexanoyl-ACP + NAD+  (cytoplasm)
   Genes: HIAG_RS02805
   MetaNetX MNXR27713

7. 5-methyl-hexanoyl-ACPmalonyl-[acyl-carrier-protein] C-acyltransferase (decarboxylating) (3OAS5M6), EC 2.3.1.41
   5-methyl-hexanoyl-ACP + H+ + Malonyl-[acyl-carrier protein] → 7-methyl-3-oxo-octanoyl-ACP + acyl carrier protein + CO2  (cytoplasm)
   Genes: HIAG_RS05030 and unknown gene
   MetaNetX MNXR47562

8. 7-methyl-3-oxo-octanoyl-ACPNADP+ oxidoreductase (3OAR7M8), EC 1.1.1.100
   7-methyl-3-oxo-octanoyl-ACP + H+ + NADPH ⇌ 7-methyl-3-hydroxy-octanoyl-ACP + NADP+  (cytoplasm)
   Genes: HIAG_RS05040
   MetaNetX MNXR27663

9. 7-methyl-3-hydroxy-octanoyl-ACP hydro-lyase (3HAD7M8), EC 4.2.1.59
   7-methyl-3-hydroxy-octanoyl-ACP → 7-methyl-trans-oct-2-enoyl-ACP + H2O  (cytoplasm)
   MetaNetX MNXR27664

10. 7-methyl-trans-oct-2-enoyl-ACPNAD+ oxidoreductase (A-specific) (EAR7M8x), EC 1.3.1.9
   7-methyl-trans-oct-2-enoyl-ACP + H+ + NADH → 7-methyl-octanoyl-ACP + NAD+  (cytoplasm)
   Genes: HIAG_RS02805
   MetaNetX MNXR27714

11. 7-methyl-octanoyl-ACPmalonyl-[acyl-carrier-protein] C-acyltransferase (decarboxylating) (3OAS7M8), EC 2.3.1.41
   7-methyl-octanoyl-ACP + H+ + Malonyl-[acyl-carrier protein] → 9-methyl-3-oxo-decanoyl-ACP + acyl carrier protein + CO2  (cytoplasm)
   Genes: HIAG_RS05030 and unknown gene
   MetaNetX MNXR47563

12. 9-methyl-3-oxo-decanoyl-ACPNADP+ oxidoreductase (3OAR9M10), EC 1.1.1.100
   9-methyl-3-oxo-decanoyl-ACP + H+ + NADPH ⇌ 9-methyl-3-hydroxy-decanoyl-ACP + NADP+  (cytoplasm)
   Genes: HIAG_RS05040
   MetaNetX MNXR27667

13. 9-methyl-3-hydroxy-decanoyl-ACP hydro-lyase (3HAD9M10), EC 4.2.1.59
   9-methyl-3-hydroxy-decanoyl-ACP → 9-methyl-trans-dec-2-enoyl-ACP + H2O  (cytoplasm)
   MetaNetX MNXR27668

14. 9-methyl-trans-dec-2-enoyl-ACPNAD+ oxidoreductase (A-specific) (EAR9M10x), EC 1.3.1.9
   9-methyl-trans-dec-2-enoyl-ACP + H+ + NADH → 9-methyl-decanoyl-ACP + NAD+  (cytoplasm)
   Genes: HIAG_RS02805
   MetaNetX MNXR27715

15. 9-methyl-decanoyl-ACPmalonyl-[acyl-carrier-protein] C-acyltransferase (decarboxylating) (3OAS9M10), EC 2.3.1.41
   9-methyl-decanoyl-ACP + H+ + Malonyl-[acyl-carrier protein] → 11-methyl-3-oxo-dodecanoyl-ACP + acyl carrier protein + CO2  (cytoplasm)
   Genes: HIAG_RS05030 and unknown gene
   MetaNetX MNXR47564

16. 11-methyl-3-oxo-dodecanoyl-ACPNADP+ oxidoreductase (3OAR11M12), EC 1.1.1.100
   11-methyl-3-oxo-dodecanoyl-ACP + H+ + NADPH ⇌ 11-methyl-3-hydroxy-dodecanoyl-ACP + NADP+  (cytoplasm)
   Genes: HIAG_RS05040
   MetaNetX MNXR27671

17. 11-methyl-3-hydroxy-dodecanoyl-ACP hydro-lyase (3HAD11M12), EC 4.2.1.59
   11-methyl-3-hydroxy-dodecanoyl-ACP → 11-methyl-trans-dodec-2-enoyl-ACP + H2O  (cytoplasm)
   MetaNetX MNXR27672

18. 11-methyl-trans-dodec-2-enoyl-ACPNAD+ oxidoreductase (A-specific) (EAR11M12x), EC 1.3.1.9
   11-methyl-trans-dodec-2-enoyl-ACP + H+ + NADH → 11-methyl-dodecanoyl-ACP + NAD+  (cytoplasm)
   Genes: HIAG_RS02805
   MetaNetX MNXR27716

19. 11-methyl-dodecanoyl-ACPmalonyl-[acyl-carrier-protein] C-acyltransferase (decarboxylating) (3OAS11M12), EC 2.3.1.41
   11-methyl-dodecanoyl-ACP + H+ + Malonyl-[acyl-carrier protein] → 13-methyl-3-oxo-tetra-decanoyl-ACP + acyl carrier protein + CO2  (cytoplasm)
   Genes: unknown gene and HIAG_RS05030
   MetaNetX MNXR47565

20. 13-methyl-3-oxo-tetra-decanoyl-ACPNADP+ oxidoreductase (3OAR13M14), EC 1.1.1.100
   13-methyl-3-oxo-tetra-decanoyl-ACP + H+ + NADPH ⇌ 13-methyl-3-hydroxy-tetra-decanoyl-ACP + NADP+  (cytoplasm)
   Genes: HIAG_RS05040
   MetaNetX MNXR27675

21. 13-methyl-3-hydroxy-tetra-decanoyl-ACP hydro-lyase (3HAD13M14), EC 4.2.1.59
   13-methyl-3-hydroxy-tetra-decanoyl-ACP → 13-methyl-trans-tetra-dec-2-enoyl-ACP + H2O  (cytoplasm)
   MetaNetX MNXR27676

22. 13-methyl-trans-tetra-dec-2-enoyl-ACPNAD+ oxidoreductase (A-specific) (EAR13M14x), EC 1.3.1.9
   13-methyl-trans-tetra-dec-2-enoyl-ACP + H+ + NADH → 13-methyl-tetra-decanoyl-ACP + NAD+  (cytoplasm)
   Genes: HIAG_RS02805
   MetaNetX MNXR27717

23. 13-methyl-tetra-decanoyl-ACPmalonyl-[acyl-carrier-protein] C-acyltransferase (decarboxylating) (3OAS13M14), EC 2.3.1.41
   13-methyl-tetra-decanoyl-ACP + H+ + Malonyl-[acyl-carrier protein] → 15-methyl-3-oxo-hexa-decanoyl-ACP + acyl carrier protein + CO2  (cytoplasm)
   Genes: HIAG_RS05030 and unknown gene
   MetaNetX MNXR47566

24. 15-methyl-3-oxo-hexa-decanoyl-ACPNADP+ oxidoreductase (3OAR15M16), EC 1.1.1.100
   15-methyl-3-oxo-hexa-decanoyl-ACP + H+ + NADPH ⇌ 15-methyl-3-hydroxy-hexa-decanoyl-ACP + NADP+  (cytoplasm)
   Genes: HIAG_RS05040
   MetaNetX MNXR27679

25. 15-methyl-3-hydroxy-hexa-decanoyl-ACP hydro-lyase (3HAD15M16), EC 4.2.1.59
   15-methyl-3-hydroxy-hexa-decanoyl-ACP → 15-methyl-trans-hexa-dec-2-enoyl-ACP + H2O  (cytoplasm)
   MetaNetX MNXR27680

26. 15-methyl-trans-hexa-dec-2-enoyl-ACPNAD+ oxidoreductase (A-specific) (EAR15M16x), EC 1.3.1.9
   15-methyl-trans-hexa-dec-2-enoyl-ACP + H+ + NADH → 15-methyl-hexa-decanoyl-ACP + NAD+  (cytoplasm)
   Genes: HIAG_RS02805
   MetaNetX MNXR27718

27. 4-methyl-3-oxo-hexanoyl-ACPmalonyl-[acyl-carrier-protein] C-acyltransferase (decarboxylating) (3OAS4M3O6), EC 2.3.1.41
   2-methylbutanoyl-ACP,2-methylbutyryl-ACP + H+ + Malonyl-[acyl-carrier protein] → 4-methyl-3-oxo-hexanoyl-ACP + acyl carrier protein + CO2  (cytoplasm)
   Genes: unknown gene and HIAG_RS05030
   MetaNetX MNXR47554

28. 4-methyl-3-oxo-hexanoyl-ACPNADP+ oxidoreductase (3OAR4M6), EC 1.1.1.100
   4-methyl-3-oxo-hexanoyl-ACP + H+ + NADPH ⇌ 4-methyl-3-hydroxy-hexanoyl-ACP + NADP+  (cytoplasm)
   Genes: HIAG_RS05040
   MetaNetX MNXR27634

29. 4-methyl-3-hydroxy-hexanoyl-ACP hydro-lyase (3HAD4M6), EC 4.2.1.59
   4-methyl-3-hydroxy-hexanoyl-ACP → 4-methyl-trans-hex-2-enoyl-ACP + H2O  (cytoplasm)
   MetaNetX MNXR27635

30. 4-methyl-trans-hex-2-enoyl-ACPNAD+ oxidoreductase (A-specific) (EAR4M6x), EC 1.3.1.9
   4-methyl-trans-hex-2-enoyl-ACP + H+ + NADH → 4-methyl-hexanoyl-ACP + NAD+  (cytoplasm)
   Genes: HIAG_RS02805
   MetaNetX MNXR27707

31. 4-methyl-hexanoyl-ACPmalonyl-[acyl-carrier-protein] C-acyltransferase (decarboxylating) (3OAS4M6), EC 2.3.1.41
   4-methyl-hexanoyl-ACP + H+ + Malonyl-[acyl-carrier protein] → 6-methyl-3-oxo-octanoyl-ACP + acyl carrier protein + CO2  (cytoplasm)
   Genes: unknown gene and HIAG_RS05030
   MetaNetX MNXR47555

32. 6-methyl-3-oxo-octanoyl-ACPNADP+ oxidoreductase (3OAR6M8), EC 1.1.1.100
   6-methyl-3-oxo-octanoyl-ACP + H+ + NADPH ⇌ 6-methyl-3-hydroxy-octanoyl-ACP + NADP+  (cytoplasm)
   Genes: HIAG_RS05040
   MetaNetX MNXR27638

33. 6-methyl-3-hydroxy-octanoyl-ACP hydro-lyase (3HAD6M8), EC 4.2.1.59
   6-methyl-3-hydroxy-octanoyl-ACP → 6-methyl-trans-oct-2-enoyl-ACP + H2O  (cytoplasm)
   MetaNetX MNXR27639

34. 6-methyl-trans-oct-2-enoyl-ACPNAD+ oxidoreductase (A-specific) (EAR6M8x), EC 1.3.1.9
   6-methyl-trans-oct-2-enoyl-ACP + H+ + NADH → 6-methyl-octanoyl-ACP + NAD+  (cytoplasm)
   Genes: HIAG_RS02805
   MetaNetX MNXR27708

35. 6-methyl-octanoyl-ACPmalonyl-[acyl-carrier-protein] C-acyltransferase (decarboxylating) (3OAS6M8), EC 2.3.1.41
   6-methyl-octanoyl-ACP + H+ + Malonyl-[acyl-carrier protein] → 8-methyl-3-oxo-decanoyl-ACP + acyl carrier protein + CO2  (cytoplasm)
   Genes: unknown gene and HIAG_RS05030
   MetaNetX MNXR47556

36. 8-methyl-3-oxo-decanoyl-ACPNADP+ oxidoreductase (3OAR8M10), EC 1.1.1.100
   8-methyl-3-oxo-decanoyl-ACP + H+ + NADPH ⇌ 8-methyl-3-hydroxy-decanoyl-ACP + NADP+  (cytoplasm)
   Genes: HIAG_RS05040
   MetaNetX MNXR27642

37. 8-methyl-3-hydroxy-decanoyl-ACP hydro-lyase (3HAD8M10), EC 4.2.1.59
   8-methyl-3-hydroxy-decanoyl-ACP → 8-methyl-trans-dec-2-enoyl-ACP + H2O  (cytoplasm)
   MetaNetX MNXR27643

38. 8-methyl-trans-dec-2-enoyl-ACPNAD+ oxidoreductase (A-specific) (EAR8M10x), EC 1.3.1.9
   8-methyl-trans-dec-2-enoyl-ACP + H+ + NADH → 8-methyl-decanoyl-ACP + NAD+  (cytoplasm)
   Genes: HIAG_RS02805
   MetaNetX MNXR27709

39. 8-methyl-decanoyl-ACPmalonyl-[acyl-carrier-protein] C-acyltransferase (decarboxylating) (3OAS8M10), EC 2.3.1.41
   8-methyl-decanoyl-ACP + H+ + Malonyl-[acyl-carrier protein] → 10-methyl-3-oxo-dodecanoyl-ACP + acyl carrier protein + CO2  (cytoplasm)
   Genes: HIAG_RS05030 and unknown gene
   MetaNetX MNXR47557

40. 10-methyl-3-oxo-dodecanoyl-ACPNADP+ oxidoreductase (3OAR10M12), EC 1.1.1.100
   10-methyl-3-oxo-dodecanoyl-ACP + H+ + NADPH ⇌ 10-methyl-3-hydroxy-dodecanoyl-ACP + NADP+  (cytoplasm)
   Genes: HIAG_RS05040
   MetaNetX MNXR27646

41. 10-methyl-3-hydroxy-dodecanoyl-ACP hydro-lyase (3HAD10M12), EC 4.2.1.59
   10-methyl-3-hydroxy-dodecanoyl-ACP → 10-methyl-trans-dodec-2-enoyl-ACP + H2O  (cytoplasm)
   MetaNetX MNXR27647

42. 10-methyl-trans-dodec-2-enoyl-ACPNAD+ oxidoreductase (A-specific) (EAR10M12x), EC 1.3.1.9
   10-methyl-trans-dodec-2-enoyl-ACP + H+ + NADH → 10-methyl-dodecanoyl-ACP + NAD+  (cytoplasm)
   Genes: HIAG_RS02805
   MetaNetX MNXR27710

43. 10-methyl-dodecanoyl-ACPmalonyl-[acyl-carrier-protein] C-acyltransferase (decarboxylating) (3OAS10M12), EC 2.3.1.41
   10-methyl-dodecanoyl-ACP + H+ + Malonyl-[acyl-carrier protein] → 12-methyl-3-oxo-tetra-decanoyl-ACP + acyl carrier protein + CO2  (cytoplasm)
   Genes: unknown gene and HIAG_RS05030
   MetaNetX MNXR47558

44. 12-methyl-3-oxo-tetra-decanoyl-ACPNADP+ oxidoreductase (3OAR12M14), EC 1.1.1.100
   12-methyl-3-oxo-tetra-decanoyl-ACP + H+ + NADPH ⇌ 12-methyl-3-hydroxy-tetra-decanoyl-ACP + NADP+  (cytoplasm)
   Genes: HIAG_RS05040
   MetaNetX MNXR27650

45. 12-methyl-3-hydroxy-tetra-decanoyl-ACP hydro-lyase (3HAD12M14), EC 4.2.1.59
   12-methyl-3-hydroxy-tetra-decanoyl-ACP → 12-methyl-trans-tetra-dec-2-enoyl-ACP + H2O  (cytoplasm)
   MetaNetX MNXR27651

46. 12-methyl-trans-tetra-dec-2-enoyl-ACPNAD+ oxidoreductase (A-specific) (EAR12M14x), EC 1.3.1.9
   12-methyl-trans-tetra-dec-2-enoyl-ACP + H+ + NADH → 12-methyl-tetra-decanoyl-ACP + NAD+  (cytoplasm)
   Genes: HIAG_RS02805
   MetaNetX MNXR27711

47. 12-methyl-tetra-decanoyl-ACPmalonyl-[acyl-carrier-protein] C-acyltransferase (decarboxylating) (3OAS12M14), EC 2.3.1.41
   12-methyl-tetra-decanoyl-ACP + H+ + Malonyl-[acyl-carrier protein] → 14-methyl-3-oxo-hexa-decanoyl-ACP + acyl carrier protein + CO2  (cytoplasm)
   Genes: unknown gene and HIAG_RS05030
   MetaNetX MNXR47559

48. 14-methyl-3-oxo-hexa-decanoyl-ACPNADP+ oxidoreductase (3OAR14M16), EC 1.1.1.100
   14-methyl-3-oxo-hexa-decanoyl-ACP + H+ + NADPH ⇌ 14-methyl-3-hydroxy-hexa-decanoyl-ACP + NADP+  (cytoplasm)
   Genes: HIAG_RS05040
   MetaNetX MNXR27654

49. 14-methyl-3-hydroxy-hexa-decanoyl-ACP hydro-lyase (3HAD14M16), EC 4.2.1.59
   14-methyl-3-hydroxy-hexa-decanoyl-ACP → 14-methyl-trans-hexa-dec-2-enoyl-ACP + H2O  (cytoplasm)
   MetaNetX MNXR27655

50. 14-methyl-trans-hexa-dec-2-enoyl-ACPNAD+ oxidoreductase (A-specific) (EAR14M16x), EC 1.3.1.9
   14-methyl-trans-hexa-dec-2-enoyl-ACP + H+ + NADH → 14-methyl-hexa-decanoyl-ACP + NAD+  (cytoplasm)
   Genes: HIAG_RS02805
   MetaNetX MNXR27712

51. 10-methyl-trans-undec-2-enoyl-ACPNAD+ oxidoreductase (A-specific) (EAR10M11x), EC 1.3.1.9
   10-methyl-trans-undec-2-enoyl-ACP + H+ + NADH → 10-methyl-undecanoyl-ACP + NAD+  (cytoplasm)
   Genes: HIAG_RS02805
   MetaNetX MNXR27722

52. 10-methyl-undecanoyl-ACPmalonyl-[acyl-carrier-protein] C-acyltransferase (decarboxylating) (3OAS10M11), EC 2.3.1.41
   10-methyl-undecanoyl-ACP + H+ + Malonyl-[acyl-carrier protein] → 12-methyl-3-oxo-tridecanoyl-ACP + acyl carrier protein + CO2  (cytoplasm)
   Genes: unknown gene and HIAG_RS05030
   MetaNetX MNXR47572

53. 12-methyl-3-oxo-tridecanoyl-ACPNADP+ oxidoreductase (3OAR12M13), EC 1.1.1.100
   12-methyl-3-oxo-tridecanoyl-ACP + H+ + NADPH ⇌ 12-methyl-3-hydroxy-tridecanoyl-ACP + NADP+  (cytoplasm)
   Genes: HIAG_RS05040
   MetaNetX MNXR27700

54. 12-methyl-trans-tridec-2-enoyl-ACPNAD+ oxidoreductase (A-specific) (EAR12M13x), EC 1.3.1.9
   12-methyl-trans-tridec-2-enoyl-ACP + H+ + NADH → 12-methyl-tridecanoyl-ACP + NAD+  (cytoplasm)
   Genes: HIAG_RS02805
   MetaNetX MNXR27723

55. 12-methyl-tridecanoyl-ACPmalonyl-[acyl-carrier-protein] C-acyltransferase (decarboxylating) (3OAS12M13), EC 2.3.1.41
   12-methyl-tridecanoyl-ACP + H+ + Malonyl-[acyl-carrier protein] → 14-methyl-3-oxo-pentadecanoyl-ACP + acyl carrier protein + CO2  (cytoplasm)
   Genes: unknown gene and HIAG_RS05030
   MetaNetX MNXR47573

56. 14-methyl-3-oxo-pentadecanoyl-ACPNADP+ oxidoreductase (3OAR14M15), EC 1.1.1.100
   14-methyl-3-oxo-pentadecanoyl-ACP + H+ + NADPH ⇌ 14-methyl-3-hydroxy-pentadecanoyl-ACP + NADP+  (cytoplasm)
   Genes: HIAG_RS05040
   MetaNetX MNXR27704

57. 14-methyl-trans-pentadec-2-enoyl-ACPNAD+ oxidoreductase (A-specific) (EAR14M15x), EC 1.3.1.9
   14-methyl-trans-pentadec-2-enoyl-ACP + H+ + NADH → 14-methyl-pentadecanoyl-ACP + NAD+  (cytoplasm)
   Genes: HIAG_RS02805
   MetaNetX MNXR27724

58. 4-methyl-trans-pent-2-enoyl-ACPNAD+ oxidoreductase (A-specific) (EAR4M5x), EC 1.3.1.9
   4-methyl-trans-pent-2-enoyl-ACP + H+ + NADH → 4-methyl-pentanoyl-ACP + NAD+  (cytoplasm)
   Genes: HIAG_RS02805
   MetaNetX MNXR27719

59. 4-methyl-pentanoyl-ACPmalonyl-[acyl-carrier-protein] C-acyltransferase (decarboxylating) (3OAS4M5), EC 2.3.1.41
   4-methyl-pentanoyl-ACP + H+ + Malonyl-[acyl-carrier protein] → 6-methyl-3-oxo-heptanoyl-ACP + acyl carrier protein + CO2  (cytoplasm)
   Genes: unknown gene and HIAG_RS05030
   MetaNetX MNXR47569

60. 6-methyl-3-oxo-heptanoyl-ACPNADP+ oxidoreductase (3OAR6M7), EC 1.1.1.100
   6-methyl-3-oxo-heptanoyl-ACP + H+ + NADPH ⇌ 6-methyl-3-hydroxy-heptanoyl-ACP + NADP+  (cytoplasm)
   Genes: HIAG_RS05040
   MetaNetX MNXR27688

61. 6-methyl-trans-hept-2-enoyl-ACPNAD+ oxidoreductase (A-specific) (EAR6M7x), EC 1.3.1.9
   6-methyl-trans-hept-2-enoyl-ACP + H+ + NADH → 6-methyl-heptanoyl-ACP + NAD+  (cytoplasm)
   Genes: HIAG_RS02805
   MetaNetX MNXR27720

62. 6-methyl-heptanoyl-ACPmalonyl-[acyl-carrier-protein] C-acyltransferase (decarboxylating) (3OAS6M7), EC 2.3.1.41
   6-methyl-heptanoyl-ACP + H+ + Malonyl-[acyl-carrier protein] → 8-methyl-3-oxo-nonanoyl-ACP + acyl carrier protein + CO2  (cytoplasm)
   Genes: HIAG_RS05030 and unknown gene
   MetaNetX MNXR47570

63. 8-methyl-3-oxo-nonanoyl-ACPNADP+ oxidoreductase (3OAR8M9), EC 1.1.1.100
   8-methyl-3-oxo-nonanoyl-ACP + H+ + NADPH ⇌ 8-methyl-3-hydroxy-nonanoyl-ACP + NADP+  (cytoplasm)
   Genes: HIAG_RS05040
   MetaNetX MNXR27692

64. 8-methyl-trans-non-2-enoyl-ACPNAD+ oxidoreductase (A-specific) (EAR8M9x), EC 1.3.1.9
   8-methyl-trans-non-2-enoyl-ACP + H+ + NADH → 8-methyl-nonanoyl-ACP + NAD+  (cytoplasm)
   Genes: HIAG_RS02805
   MetaNetX MNXR27721

65. 8-methyl-nonanoyl-ACPmalonyl-[acyl-carrier-protein] C-acyltransferase (decarboxylating) (3OAS8M9), EC 2.3.1.41
   8-methyl-nonanoyl-ACP + H+ + Malonyl-[acyl-carrier protein] → 10-methyl-3-oxo-undecanoyl-ACP + acyl carrier protein + CO2  (cytoplasm)
   Genes: HIAG_RS05030 and unknown gene
   MetaNetX MNXR47571

66. 10-methyl-3-oxo-undecanoyl-ACPNADP+ oxidoreductase (3OAR10M11), EC 1.1.1.100
   10-methyl-3-oxo-undecanoyl-ACP + H+ + NADPH ⇌ 10-methyl-3-hydroxy-undecanoyl-ACP + NADP+  (cytoplasm)
   Genes: HIAG_RS05040
   MetaNetX MNXR27696

67. Fatty-Acid- Coenzyme A Ligase (Tetradecanoate) (FACOAL140i), EC 6.2.1.3
   ATP + CoA + tetradecanoate (n-C14:0) → AMP + Diphosphate + Tetradecanoyl-CoA (n-C14:0CoA)  (cytoplasm)
   Genes: HIAG_RS05170 or HIAG_RS06435

68. C160 Fatty Acid Activation (FACOAL160i), EC 6.2.1.3
   ATP + CoA + Hexadecanoate (n-C16:0) → AMP + Palmitoyl-CoA (n-C16:0CoA) + Diphosphate  (cytoplasm)
   Genes: HIAG_RS06435 or HIAG_RS05170

69. Fatty-Acid- Coenzyme A Ligase (Hexadecenoate) (FACOAL161)
   ATP + CoA + Hexadecenoate (n-C16:1) ⇌ AMP + Hexadecenoyl-CoA (n-C16:1CoA) + Diphosphate  (cytoplasm)
   Genes: HIAG_RS06435 or HIAG_RS05170
   MetaNetX MNXR99156

70. C180 Fatty Acid Activation (FACOAL180i), EC 6.2.1.3
   ATP + CoA + octadecanoate (n-C18:0) → AMP + Diphosphate + Stearoyl-CoA (n-C18:0CoA)  (cytoplasm)
   Genes: HIAG_RS06435 or HIAG_RS05170

71. C181 Fatty Acid Activation (FACOAL181i), EC 6.2.1.3
   ATP + CoA + octadecenoate (n-C18:1) → AMP + Octadecenoyl-CoA (n-C18:1CoA) + Diphosphate  (cytoplasm)
   Genes: HIAG_RS05170 or HIAG_RS06435

72. fatty-acid--CoA ligase (ANTEISO15) (FACOALAI15), EC 6.2.1.3
   ATP + CoA + Fatty acid (Anteiso-C15:0) ⇌ fa4coa,Anteiso-C15:0 CoA Anteisopentadecanoyl-CoA + AMP + Diphosphate  (cytoplasm)
   Genes: HIAG_RS05170 or HIAG_RS06435
   MetaNetX MNXR27602

73. fatty-acid--CoA ligase (ANTEISO17) (FACOALAI17), EC 6.2.1.3
   ATP + CoA + Fatty acid (Anteiso-C17:0) ⇌ fa12coa,Anteiso-C17:0 CoA Anteisoheptadecanoyl-CoA + AMP + Diphosphate  (cytoplasm)
   Genes: HIAG_RS06435 or HIAG_RS05170
   MetaNetX MNXR27605

74. fatty-acid--CoA ligase (ISO14) (FACOALI14), EC 6.2.1.3
   ATP + CoA + Fatty acid (Iso-C14:0) ⇌ AMP + fa1coa,Iso-C14:0 CoA Isotetradecanoyl-CoA + Diphosphate  (cytoplasm)
   Genes: HIAG_RS05170 or HIAG_RS06435
   MetaNetX MNXR27601

75. fatty-acid--CoA ligase (ISO15) (FACOALI15), EC 6.2.1.3
   ATP + CoA + Fatty acid (Iso-C15:0) ⇌ AMP + fa3coa,Iso-C15:0 CoA Isopentadecanoyl-CoA + Diphosphate  (cytoplasm)
   Genes: HIAG_RS06435 or HIAG_RS05170
   MetaNetX MNXR27603

76. fatty-acid--CoA ligase (ISO16) (FACOALI16), EC 6.2.1.3
   ATP + CoA + Fatty acid (iso-C16:0) ⇌ AMP + fa6coa,Iso-C16:0 CoA Isohexadecanoyl-CoA + Diphosphate  (cytoplasm)
   Genes: HIAG_RS05170 or HIAG_RS06435
   MetaNetX MNXR27604

77. fatty-acid--CoA ligase (ISO17) (FACOALI17), EC 6.2.1.3
   ATP + CoA + Fatty acid (Iso-C17:0) ⇌ AMP + fa11coa, Iso-C17:0 CoA Isoheptadecanoyl-CoA + Diphosphate  (cytoplasm)
   Genes: HIAG_RS06435 or HIAG_RS05170
   MetaNetX MNXR27606

78. beta-ketoacyl-ACP synthase (KAS14), EC 2.3.1.41
   Acetyl-ACP + H+ + Malonyl-[acyl-carrier protein] → acyl carrier protein + Acetoacetyl-ACP + CO2  (cytoplasm)
   Genes: (HIAG_RS05030 and unknown gene) or HIAG_RS00385
   MetaNetX MNXR83172

79. 3-oxoacyl-[acyl-carrier-protein] reductase (n-C4:0) (3OAR40), EC 1.1.1.100
   Acetoacetyl-ACP + H+ + NADPH ⇌ (3R)-3-Hydroxyacyl-[acyl-carrier protein] + NADP+  (cytoplasm)
   Genes: HIAG_RS05040
   MetaNetX MNXR74285

80. 3-hydroxyacyl-[acyl-carrier-protein] dehydratase (n-C4:0) (3HAD40), EC 4.2.1.59
   (3R)-3-Hydroxyacyl-[acyl-carrier protein] → But-2-enoyl-[acyl-carrier protein] + H2O  (cytoplasm)
   MetaNetX MNXR71008

81. enoyl-[acyl-carrier-protein] reductase (NADH) (n-C4:0) (EAR40x), EC 1.3.1.9
   But-2-enoyl-[acyl-carrier protein] + H+ + NADH → Butyryl-ACP (n-C4:0ACP) + NAD+  (cytoplasm)
   Genes: HIAG_RS02805

82. 3-oxoacyl-[acyl-carrier-protein] synthase (n-C6:0) (3OAS60), EC 2.3.1.41
   Butyryl-ACP (n-C4:0ACP) + H+ + Malonyl-[acyl-carrier protein] → 3-Oxohexanoyl-[acyl-carrier protein] + acyl carrier protein + CO2  (cytoplasm)
   Genes: (unknown gene and HIAG_RS05030) or HIAG_RS00385
   MetaNetX MNXR81385

83. 3-oxoacyl-[acyl-carrier-protein] reductase (n-C6:0) (3OAR60), EC 1.1.1.100
   3-Oxohexanoyl-[acyl-carrier protein] + H+ + NADPH ⇌ (R)-3-Hydroxyhexanoyl-[acyl-carrier protein] + NADP+  (cytoplasm)
   Genes: HIAG_RS05040
   MetaNetX MNXR68190

84. 3-hydroxyacyl-[acyl-carrier-protein] dehydratase (n-C6:0) (3HAD60), EC 4.2.1.59
   (R)-3-Hydroxyhexanoyl-[acyl-carrier protein] → H2O + trans-Hex-2-enoyl-[acyl-carrier protein]  (cytoplasm)
   MetaNetX MNXR68177

85. enoyl-[acyl-carrier-protein] reductase (NADH) (n-C6:0) (EAR60x), EC 1.3.1.9
   H+ + NADH + trans-Hex-2-enoyl-[acyl-carrier protein] → Hexanoyl-ACP (n-C6:0ACP) + NAD+  (cytoplasm)
   Genes: HIAG_RS02805
   MetaNetX MNXR68780

86. 3-oxoacyl-[acyl-carrier-protein] synthase (n-C8:0) (3OAS80), EC 2.3.1.41
   H+ + Hexanoyl-ACP (n-C6:0ACP) + Malonyl-[acyl-carrier protein] → 3-Oxooctanoyl-[acyl-carrier protein] + acyl carrier protein + CO2  (cytoplasm)
   Genes: (unknown gene and HIAG_RS05030) or HIAG_RS00385
   MetaNetX MNXR81386

87. 3-oxoacyl-[acyl-carrier-protein] reductase (n-C8:0) (3OAR80), EC 1.1.1.100
   3-Oxooctanoyl-[acyl-carrier protein] + H+ + NADPH ⇌ (R)-3-Hydroxyoctanoyl-[acyl-carrier protein] + NADP+  (cytoplasm)
   Genes: HIAG_RS05040
   MetaNetX MNXR68191

88. 3-hydroxyacyl-[acyl-carrier-protein] dehydratase (n-C8:0) (3HAD80), EC 4.2.1.59
   (R)-3-Hydroxyoctanoyl-[acyl-carrier protein] → H2O + trans-Oct-2-enoyl-[acyl-carrier protein]  (cytoplasm)
   MetaNetX MNXR68178

89. enoyl-[acyl-carrier-protein] reductase (NADH) (n-C8:0) (EAR80x), EC 1.3.1.9
   H+ + NADH + trans-Oct-2-enoyl-[acyl-carrier protein] → NAD+ + Octanoyl-ACP (n-C8:0ACP)  (cytoplasm)
   Genes: HIAG_RS02805
   MetaNetX MNXR68782

90. 3-oxoacyl-[acyl-carrier-protein] synthase (n-C10:0) (3OAS100), EC 2.3.1.41
   H+ + Malonyl-[acyl-carrier protein] + Octanoyl-ACP (n-C8:0ACP) → 3-Oxodecanoyl-[acyl-carrier protein] + acyl carrier protein + CO2  (cytoplasm)
   Genes: (HIAG_RS05030 and unknown gene) or HIAG_RS00385
   MetaNetX MNXR81380

91. 3-oxoacyl-[acyl-carrier-protein] reductase (n-C10:0) (3OAR100), EC 1.1.1.100
   3-Oxodecanoyl-[acyl-carrier protein] + H+ + NADPH ⇌ (R)-3-Hydroxydecanoyl-[acyl-carrier protein] + NADP+  (cytoplasm)
   Genes: HIAG_RS05040
   MetaNetX MNXR68183

92. 3-hydroxyacyl-[acyl-carrier-protein] dehydratase (n-C10:0) (3HAD100), EC 4.2.1.59
   (R)-3-Hydroxydecanoyl-[acyl-carrier protein] → H2O + trans-Dec-2-enoyl-[acyl-carrier protein]  (cytoplasm)
   MetaNetX MNXR68167

93. enoyl-[acyl-carrier-protein] reductase (NADH) (n-C10:0) (EAR100x), EC 1.3.1.9
   H+ + NADH + trans-Dec-2-enoyl-[acyl-carrier protein] → Decanoyl-ACP (n-C10:0ACP) + NAD+  (cytoplasm)
   Genes: HIAG_RS02805
   MetaNetX MNXR68768

94. 3-oxoacyl-[acyl-carrier-protein] synthase (n-C12:0) (3OAS120), EC 2.3.1.41
   Decanoyl-ACP (n-C10:0ACP) + H+ + Malonyl-[acyl-carrier protein] → 3-Oxododecanoyl-[acyl-carrier protein] + acyl carrier protein + CO2  (cytoplasm)
   Genes: (unknown gene and HIAG_RS05030) or HIAG_RS00385
   MetaNetX MNXR81381

95. 3-oxoacyl-[acyl-carrier-protein] reductase (n-C12:0) (3OAR120), EC 1.1.1.100
   3-Oxododecanoyl-[acyl-carrier protein] + H+ + NADPH ⇌ (R)-3-Hydroxydodecanoyl-[acyl-carrier protein] + NADP+  (cytoplasm)
   Genes: HIAG_RS05040
   MetaNetX MNXR68184

96. 3-hydroxyacyl-[acyl-carrier-protein] dehydratase (n-C12:0) (3HAD120), EC 4.2.1.59
   (R)-3-Hydroxydodecanoyl-[acyl-carrier protein] → H2O + trans-Dodec-2-enoyl-[acyl-carrier protein]  (cytoplasm)
   MetaNetX MNXR68168

97. enoyl-[acyl-carrier-protein] reductase (NADH) (n-C12:0) (EAR120x), EC 1.3.1.9
   H+ + NADH + trans-Dodec-2-enoyl-[acyl-carrier protein] → Dodecanoyl-ACP (n-C12:0ACP) + NAD+  (cytoplasm)
   Genes: HIAG_RS02805
   MetaNetX MNXR68770

98. 3-oxoacyl-[acyl-carrier-protein] synthase (n-C14:0) (3OAS140), EC 2.3.1.41
   Dodecanoyl-ACP (n-C12:0ACP) + H+ + Malonyl-[acyl-carrier protein] → 3-Oxotetradecanoyl-[acyl-carrier protein] + acyl carrier protein + CO2  (cytoplasm)
   Genes: (HIAG_RS05030 and unknown gene) or HIAG_RS00385
   MetaNetX MNXR81382

99. 3-oxoacyl-[acyl-carrier-protein] reductase (n-C14:0) (3OAR140), EC 1.1.1.100
   3-Oxotetradecanoyl-[acyl-carrier protein] + H+ + NADPH ⇌ (R)-3-Hydroxytetradecanoyl-[acyl-carrier protein] + NADP+  (cytoplasm)
   Genes: HIAG_RS05040
   MetaNetX MNXR68185

100. 3-hydroxyacyl-[acyl-carrier-protein] dehydratase (n-C14:0) (3HAD140), EC 4.2.1.59
   (R)-3-Hydroxytetradecanoyl-[acyl-carrier protein] → H2O + trans-Tetradec-2-enoyl-[acyl-carrier protein]  (cytoplasm)
   MetaNetX MNXR68170

101. enoyl-[acyl-carrier-protein] reductase (NADH) (n-C14:0) (EAR140x), EC 1.3.1.9
   H+ + NADH + trans-Tetradec-2-enoyl-[acyl-carrier protein] → Myristoyl-ACP (n-C14:0ACP) + NAD+  (cytoplasm)
   Genes: HIAG_RS02805
   MetaNetX MNXR68773

102. 3-oxoacyl-[acyl-carrier-protein] synthase (n-C16:0) (3OAS160), EC 2.3.1.41
   H+ + Malonyl-[acyl-carrier protein] + Myristoyl-ACP (n-C14:0ACP) → 3-Oxohexadecanoyl-[acyl-carrier protein] + acyl carrier protein + CO2  (cytoplasm)
   Genes: (HIAG_RS05030 and unknown gene) or HIAG_RS00385
   MetaNetX MNXR81383

103. 3-oxoacyl-[acyl-carrier-protein] reductase (n-C16:0) (3OAR160), EC 1.1.1.100
   3-Oxohexadecanoyl-[acyl-carrier protein] + H+ + NADPH ⇌ R-3-hydroxypalmitoyl-[acyl-carrier protein] + NADP+  (cytoplasm)
   Genes: HIAG_RS05040
   MetaNetX MNXR68186

104. 3-hydroxyacyl-[acyl-carrier-protein] dehydratase (n-C16:0) (3HAD160), EC 4.2.1.59
   R-3-hydroxypalmitoyl-[acyl-carrier protein] → H2O + trans-Hexadec-2-enoyl-[acyl-carrier protein]  (cytoplasm)
   MetaNetX MNXR68172

105. enoyl-[acyl-carrier-protein] reductase (NADH) (n-C16:0) (EAR160x), EC 1.3.1.9
   H+ + NADH + trans-Hexadec-2-enoyl-[acyl-carrier protein] → NAD+ + Palmitoyl-ACP (n-C16:0ACP)  (cytoplasm)
   Genes: HIAG_RS02805
   MetaNetX MNXR74372

106. 3-oxoacyl-[acyl-carrier-protein] synthase (n-C18:0) (3OAS180), EC 2.3.1.41
   H+ + Malonyl-[acyl-carrier protein] + Palmitoyl-ACP (n-C16:0ACP) → 3-Oxooctadecanoyl-[acyl-carrier protein] + acyl carrier protein + CO2  (cytoplasm)
   Genes: HIAG_RS05030 and unknown gene
   MetaNetX MNXR79893

107. 3-oxoacyl-[acyl-carrier-protein] reductase (n-C18:0) (3OAR180), EC 1.1.1.100
   3-Oxooctadecanoyl-[acyl-carrier protein] + H+ + NADPH ⇌ (R)-3-Hydroxyoctadecanoyl-[acyl-carrier protein] + NADP+  (cytoplasm)
   Genes: HIAG_RS05040
   MetaNetX MNXR27735

108. 3-hydroxyacyl-[acyl-carrier-protein] dehydratase (n-C18:0) (3HAD180), EC 4.2.1.59
   (R)-3-Hydroxyoctadecanoyl-[acyl-carrier protein] → H2O + trans-octadec-2-enoyl-[acyl-carrier protein]  (cytoplasm)
   MetaNetX MNXR27736

109. enoyl-[acyl-carrier-protein] reductase (NADH) (n-C18:0) (EAR180x), EC 1.3.1.9
   H+ + NADH + trans-octadec-2-enoyl-[acyl-carrier protein] → NAD+ + Octadecanoyl-ACP (n-C18:0ACP)  (cytoplasm)
   Genes: HIAG_RS02805
   MetaNetX MNXR27738